De Novo Triacylglycerol Biosynthesis TG(22:0/14:1(9Z)/18:3(6Z,9Z,12Z)) (PW154872)

Organism: Bos taurus
Category: Metabolic
Propagated by homology from PW020518

Reactions among these elements:
1. Dihydroxyacetone phosphate + NADH => Glycerol 3-phosphate + NAD; catalysed by Glycerol-3-phosphate dehydrogenase [NAD(+)], cytoplasmic (GPD1)
2. Docosanoyl-CoA + Glycerol 3-phosphate => Coenzyme A + LysoPA(22:0/0:0); catalysed by Glycerol-3-phosphate acyltransferase (GNPAT)
3. LysoPA(22:0/0:0) + Myristoleoyl-CoA => Coenzyme A + PA(22:0/14:1(9Z)); catalysed by 1-Acyl-sn-glycerol-3-phosphate acyltransferase
4. PA(22:0/14:1(9Z)) + Water => DG(22:0/14:1(9Z)/0:0) + Phosphate; catalysed by Phosphatidate phosphatase
5. DG(22:0/14:1(9Z)/0:0) + γ-Linolenoyl-CoA => TG(22:0/14:1(9Z)/18:3(6Z,9Z,12Z)) + Coenzyme A; catalysed by Diacylglycerol O-acyltransferase

Proteins:
Glycerol-3-phosphate dehydrogenase [NAD(+)], cytoplasmic (GPD1, Q5EA88)

Metabolites:
Coenzyme A; DG(22:0/14:1(9Z)/0:0); Dihydroxyacetone phosphate; Docosanoyl-CoA; Glycerol 3-phosphate; Hydrogen Ion; LysoPA(22:0/0:0); Myristoleoyl-CoA; NAD; NADH; PA(22:0/14:1(9Z)); Phosphate; TG(22:0/14:1(9Z)/18:3(6Z,9Z,12Z)); Water; γ-Linolenoyl-CoA

Description:
A triglyceride (TG, triacylglycerol, TAG, or triacylglyceride) is an ester derived from glycerol and three fatty acids. Triglycerides are the main constituents of body fat in humans and other animals, as well as vegetable fat. They are also present in the blood to enable the bidirectional transference of adipose fat and blood glucose from the liver, and are a major component of human skin oils. (Wikipedia) De novo biosynthesis of triglycerides is also known as the phosphatidic acid pathway, and it is mainly associated with the liver and adipose tissue. All membrane-localized enzymes are coloured dark green in the image. First, dihydroxyacetone phosphate (or glycerone phosphate) from glycolysis is used by the cytosolic enzyme glycerol-3-phosphate dehydrogenase [NAD(+)] to synthesize sn-glycerol 3-phosphate. Second, the mitochondrial outer membrane enzyme glycerol-3-phosphate acyltransferase esterifies an acyl-group to the sn-1 position of sn-glycerol 3-phosphate to form 1-acyl-sn-glycerol 3-phosphate (lysophosphatidic acid or LPA). The next three steps are localized to the endoplasmic reticulum membrane. The enzyme 1-acyl-sn-glycerol-3-phosphate acyltransferase converts LPA into phosphatidic acid (1,2-diacyl-sn-glycerol 3-phosphate) by esterifying an acyl-group to the sn-2 position of the glycerol backbone. Next, magnesium-dependent phosphatidate phosphatase catalyzes the conversion of phosphatidic acid into diacylglycerol. Last, the enzyme diacylglycerol O-acyltransferase synthesizes triacylglycerol from diacylglycerol and a fatty acyl-CoA.